One subsystem of R_bromii_L263 (cumbof/muODE), a genome-scale metabolic model of an organism or community that the file does not name: 4 reactions and 6 genes.

- H2O + NAD + L-Glutamate ⇌ H+ + 2-Oxoglutarate + NH3 + NADH in the cytosol. L-Glutamate:NAD+ oxidoreductase (deaminating) (EC 1.4.1.3), encoded by NZ_DS480312_1_274 or NZ_DS480312_1_91.
- Glutaconyl-1-CoA → CO2 + Crotonyl-CoA in the cytosol. Glutaconyl-1-CoA carboxy-lyase (EC 1.3.8.6), encoded by NZ_DS480316_1_83 or NZ_DS480316_1_39.
- 2 NADH + Crotonyl-CoA + 2 Oxidizedferredoxin → 2 NAD + Butyryl-CoA + 2 Reducedferredoxin in the cytosol. Butyryl-CoA dehydrogenase (Etf complex) (EC 1.3.1.109), encoded by NZ_DS480316_1_40 or NZ_DS480316_1_41.
- Acetate + Butyryl-CoA ⇌ Acetyl-CoA + Butyrate in the cytosol. Butanoyl-CoA:acetate CoA-transferase (EC 2.8.3.8), no gene assigned.

Subsystem: L-glutamate degradation XI (reductive Stickland reaction)